Path2Models BMID000000140599: alpha-Linolenic acid metabolism
Organism: Deinococcus geothermalis (strain DSM 11300)
9 reactions and 8 genes.
The model assigns no subsystems; reactions are grouped by the KEGG pathway of their KEGG reaction, so a group may be only a fragment of its pathway. Arrows are two-way because the pipeline did not curate directions.

reaction | equation | compartment | EC | gene rule | PMID
R07899 | CoA + OPC4-3-ketoacyl-CoA <=> acetyl-CoA(4-) + jasmonoyl-CoA | intracellular | 2.3.1.16 | Dgeo_0618 or MetaCyc_GHMU_636_MONOMER | -
R07895 | CoA + OPC6-3-ketoacyl-CoA <=> acetyl-CoA(4-) + OPC4-CoA | intracellular | 2.3.1.16 | Dgeo_0618 or MetaCyc_GHMU_636_MONOMER | -
R07891 | CoA + OPC8-3-ketoacyl-CoA <=> acetyl-CoA(4-) + OPC6-CoA | intracellular | 2.3.1.16 | Dgeo_0618 or MetaCyc_GHMU_636_MONOMER | -
R07893 | H2O + OPC6-trans-2-enoyl-CoA <=> OPC6-3-hydroxyacyl-CoA | intracellular | 4.2.1.17, 4.2.1.74 | MetaCyc_GHMU_145_MONOMER or MetaCyc_GHMU_1625_MONOMER or MetaCyc_GHMU_1829_MONOMER or MetaCyc_GHMU_1951_MONOMER or MetaCyc_GHMU_2211_MONOMER | -
R07894 | H(+) + NADH(2-) + OPC6-3-ketoacyl-CoA <=> OPC6-3-hydroxyacyl-CoA + NAD(+) | intracellular | 1.1.1.211, 1.1.1.35 | MetaCyc_GHMU_776_MONOMER | -
R07890 | H(+) + NADH(2-) + OPC8-3-ketoacyl-CoA <=> OPC8-3-hydroxyacyl-CoA + NAD(+) | intracellular | 1.1.1.211, 1.1.1.35 | MetaCyc_GHMU_776_MONOMER | -
R07889 | H2O + OPC8-trans-2-enoyl-CoA <=> OPC8-3-hydroxyacyl-CoA | intracellular | 4.2.1.17, 4.2.1.74 | MetaCyc_GHMU_145_MONOMER or MetaCyc_GHMU_1625_MONOMER or MetaCyc_GHMU_1829_MONOMER or MetaCyc_GHMU_1951_MONOMER or MetaCyc_GHMU_2211_MONOMER | -
R07898 | H(+) + NADH(2-) + OPC4-3-ketoacyl-CoA <=> OPC4-3-hydroxyacyl-CoA + NAD(+) | intracellular | 1.1.1.211, 1.1.1.35 | MetaCyc_GHMU_776_MONOMER | -
R07897 | H2O + OPC4-trans-2-enoyl-CoA <=> OPC4-3-hydroxyacyl-CoA | intracellular | 4.2.1.17, 4.2.1.74 | MetaCyc_GHMU_145_MONOMER or MetaCyc_GHMU_1625_MONOMER or MetaCyc_GHMU_1829_MONOMER or MetaCyc_GHMU_1951_MONOMER or MetaCyc_GHMU_2211_MONOMER | -